L-valine degradation I in an organism or community that the file does not name
Subsystem of CA (cumbof/muODE), a genome-scale metabolic model of an organism or community that the file does not name. It holds 3 reactions and 1 gene.

reaction | equation | compartment | EC | gene rule | PMID
rxn00806_c0: L-Leucine:2-oxoglutarate aminotransferase | 2-Oxoglutarate + L-Leucine ⇌ L-Glutamate + 4MOP | cytosol | 2.6.1.42 | AAVN02000007_1_38 | -
rxn00903_c0: L-Valine:2-oxoglutarate aminotransferase | 2-Oxoglutarate + L-Valine ⇌ L-Glutamate + 3-Methyl-2-oxobutanoate | cytosol | 2.6.1.42 | AAVN02000007_1_38 | -
rxn01575_c0: L-Isoleucine:2-oxoglutarate aminotransferase | 2-Oxoglutarate + L-Isoleucine ⇌ L-Glutamate + 3MOP | cytosol | 2.6.1.42 | AAVN02000007_1_38 | -